1655593.0 (lanl/friendlyNets): L-methionine biosynthesis I
Organism: OM182 bacterium BACL3 MAG-120619-bin3
3 reactions.
The model file names no subsystems; reactions are grouped by the subsystem or pathway that their identifiers have in BiGG, VMH, KEGG or MetaCyc, so a group may be only a fragment of its pathway.

reaction | equation | compartment | EC | gene rule | PMID
rxn42332_c0 | (2R)-2-azaniumyl-4-{[(2R)-2-azaniumyl-2-carboxylatoethyl]sulfanyl}butanoate => Homocysteine + Dehydroalanine | cytosol | - | - | -
rxn41492_c0 | Dehydroalanine => 2-iminiopropanoate | cytosol | - | - | -
rxn44493_c0 | H2O + 2-iminiopropanoate => NH3 + Pyruvate | cytosol | - | - | -